Pyruvate metabolism in Actinobacillus pleuropneumoniae serovar 1 str 4074
Subsystem of AGORA2 Actinobacillus pleuropneumoniae serovar 1 str 4074, a genome-scale metabolic model of Actinobacillus pleuropneumoniae serovar 1 str 4074, version 2.01. It holds 27 reactions and 43 genes.

reaction | equation | compartment | EC | gene rule | PMID
aldehyde dehydrogenase (aminoacetaldehyde, nad[c]) | Aminoacetaldehyde + H2O + NAD+ <-> Glycine + 2 H+ + NADH | cytosol | 1.2.1.3 | DRF63_RS10935 or APPSER1_RS10615 | -
(R)-Acetoin racemase | (R)-Acetoin <-> (S)-Acetoin | cytosol | - | APPSER1_RS09645 or rpe | -
2-Oxogluterate synthase | CO2 + NADH + Succinyl-CoA -> 2-Oxoglutarate + CoA + NAD+ | cytosol | 1.2.4.2, 1.8.1.4, 2.3.1.61 | APPSER1_RS02415 or APPSER1_RS02410 | -
alcohol dehydrogenase (glycerol) | D-Glyceraldehyde + H+ + NADH <-> Glycerol + NAD+ | cytosol | 1.1.1.1 | APPSER1_RS10345 or APPSER1_RS05475 | -
alcohol dehydrogenase (butanol) | butanol + NAD+ <-> Butanal + H+ + NADH | cytosol | 1.1.1.- | APPSER1_RS09860 and unknown gene | -
S lactate acetaldehyde lyase formate forming | L-lactate -> Acetaldehyde + Formate | cytosol | - | APPSER1_RS05495 or DRF63_RS00180 | -
acetaldehyde dehydrogenase (acetylating) | Acetaldehyde + CoA + NAD+ <-> Acetyl-CoA + H+ + NADH | cytosol | 1.2.1.10 | APPSER1_RS05475 | -
Acetyl-CoA:carbon-dioxide ligase (ADP-forming) | Acetyl-CoA + Carboxybiotin-carboxyl-carrier protein -> Holocarboxylase (biotin covalent bound to Lys residue of apoC) + Malonyl-CoA | cytosol | 6.4.1.2 | (APPSER1_RS07905 and APPSER1_RS03370) or DRF63_RS10655 | -
phosphotransacetylase | Acetyl-CoA + phosphate <-> Acetyl phosphate + CoA | cytosol | 2.3.1.8 | pta or APPSER1_RS03420 | -
acetate kinase | Acetate + ATP <-> Acetyl phosphate + ADP | cytosol | 2.7.2.1 | DRF63_RS03465 or APPSER1_RS03425 | -
acylphosphatase (2) | Acetyl phosphate + H2O -> Acetate + H+ + phosphate | cytosol | 3.6.1.7 | APPSER1_RS00795 | -
Pyrophosphate:acetate phosphotransferase | Acetate + Diphosphate -> Acetyl phosphate + phosphate | cytosol | - | arcC or APPSER1_RS07075 | -
Lactaldehyde reductase (glycolaldehyde) | glycolaldehyde + H+ + NADH <-> 1,2-Ethanediol + NAD+ | cytosol | - | fucO or APPSER1_RS08970 | -
L-Lactate dehydrogenase, irreversible | 2 Ferricytochrome c + L-lactate -> 2 Ferrocytochrome C + 2 H+ + Pyruvate | cytosol | - | APPSER1_RS09815 | -
2-aceto-2-hydroxybutanoate synthase | 2-Oxobutanoate + H+ + Pyruvate -> (S)-2-Aceto-2-hydroxybutanoate + CO2 | cytosol | 2.2.1.6 | ilvM or DRF63_RS03870 | -
D-Lactate Dehydrogenase | D-lactate + NAD+ <-> H+ + NADH + Pyruvate | cytosol | 1.1.1.28 | (APPSER1_RS03620 or dld) or (APPSER1_RS03620 or dld) | -
pyruvate formate lyase | CoA + Pyruvate -> Acetyl-CoA + Formate | cytosol | 2.3.1.54 | (APPSER1_RS05595 or APPSER1_RS01920) or APPSER1_RS05590 | -
L-Lactate dehydrogenase (ubiquinone) | L-lactate + Ubiquinone-8 -> Pyruvate + Ubiquinol-8 | cytosol | 1.1.2.3 | APPSER1_RS09815 | -
L-Lactate dehydrogenase (menaquinone) | L-lactate + Menaquinone 8 -> Menaquinol 8 + Pyruvate | cytosol | 1.1.2.3 | APPSER1_RS09815 | -
Malic Enzyme (NADP) | L-malate + NADP+ -> CO2 + NADPH + Pyruvate | cytosol | 1.1.1.40 | APPSER1_RS02575 | -
phosphoenolpyruvate carboxylase, reversible | H+ + Oxaloacetate + phosphate <-> CO2 + H2O + Phosphoenolpyruvate | cytosol | 4.1.1.31 | ppc or APPSER1_RS01805 | -
Dihydroxyacetone phosphotransferase | glycerone + Phosphoenolpyruvate -> Dihydroxyacetone phosphate + Pyruvate | cytosol | 2.7.1.121 | APPSER1_RS00475 or APPSER1_RS00475 or APPSER1_RS00480 or APPSER1_RS00485 | -
Methylglyoxal Synthase | Dihydroxyacetone phosphate -> methylglyoxal + phosphate | cytosol | 4.2.3.3 | APPSER1_RS07965 or mgsA | -
Lactoylglutathione Lyase | Reduced glutathione + methylglyoxal -> (R)-S-lactoylglutathionate(1-) | cytosol | 4.4.1.5 | APPSER1_RS00985 or gloA | -
Hydroxyacylglutathione Hydrolase | H2O + (R)-S-lactoylglutathionate(1-) -> Reduced glutathione + H+ + D-lactate | cytosol | 3.1.2.6 | APPSER1_RS02200 or gloB | -
D-Lactate dehydrogenase irreversible | 2 Ferricytochrome c + D-lactate -> 2 Ferrocytochrome C + 2 H+ + Pyruvate | cytosol | 1.1.2.4, 1.1.2.5 | APPSER1_RS03620 or dld | -
D-lactate dehydrogenase | D-lactate + Ubiquinone-8 -> Pyruvate + Ubiquinol-8 | cytosol | 1.1.2.4 | APPSER1_RS03620 or dld | -

Genes: DRF63_RS10935, APPSER1_RS10615, APPSER1_RS05475, APPSER1_RS07905, APPSER1_RS03370, DRF63_RS10655, ilvM, DRF63_RS03870, DRF63_RS03465, APPSER1_RS03425, APPSER1_RS09645, rpe, APPSER1_RS00795, APPSER1_RS02415, APPSER1_RS02410, APPSER1_RS10345, APPSER1_RS09860, APPSER1_RS00475, APPSER1_RS00480, APPSER1_RS00485, APPSER1_RS03620, dld, APPSER1_RS02200, gloB, APPSER1_RS05495, DRF63_RS00180, fucO, APPSER1_RS08970, APPSER1_RS00985, gloA, APPSER1_RS09815, APPSER1_RS02575, APPSER1_RS07965, mgsA, APPSER1_RS05595, APPSER1_RS01920, APPSER1_RS05590, ppc, APPSER1_RS01805, arcC, APPSER1_RS07075, pta, APPSER1_RS03420